A KEGG organism pathway
Organism: Streptomyces sp. Go-475 (Prokaryotes > Bacteria > Actinomycetota > Streptomyces)
Derived from the reference map by orthology, which does not show that the pathway is active here.
Only part of this genome's gene assignments is listed here.

## Reactions
* dTDP-glucose => dTDP-4-oxo-6-deoxy-D-glucose. dTDP-glucose <=> dTDP-4-oxo-6-deoxy-D-glucose + H2O (R06513, EC 4.2.1.46). Catalysed by dTDP-glucose 4,6-dehydratase: strE1 (C1703_00550), rfbB (C1703_31670), strE6 (C1703_37315).
* D-Glucose 1-phosphate <=> D-Glucose 6-phosphate (R08639, EC 5.4.2.2). Catalysed by phosphoglucomutase: pgm (C1703_00280).
* D-Glucose 6-phosphate <=> 1D-myo-Inositol 3-phosphate (R07324, EC 5.5.1.4). Catalysed by myo-inositol-1-phosphate synthase: ino1 (C1703_19475), ino2 (C1703_33375).
* 1D-myo-Inositol 3-phosphate => myo-Inositol. 1D-myo-Inositol 3-phosphate + H2O <=> myo-Inositol + Orthophosphate (R01187, EC 3.1.3.25). Catalysed by myo-inositol-1(or 4)-monophosphatase: suhB1 (C1703_29600).
* myo-Inositol => 2,4,6/3,5-Pentahydroxycyclohexanone. myo-Inositol + NAD+ <=> 2,4,6/3,5-Pentahydroxycyclohexanone + NADH + H+ (R01183, EC 1.1.1.18). Catalysed by myo-inositol 2-dehydrogenase / D-chiro-inositol 1-dehydrogenase: idhA1 (C1703_32510), idhA2 (C1703_34880).

Name of this pathway: Streptomycin biosynthesis - Streptomyces sp. Go-475
KEGG pathway stpg00521
Class: Metabolism > Biosynthesis of other secondary metabolites

Streptomycin is an aminocyclitol-aminoglycoside antibiotic produced by Streptomyces griseus. Streptomycin consists of aminocyclitol (streptidine), 6-deoxyhexose (streptose), and N-methyl-L-glucosamine moieties, which are formed by independent biosynthetic pathways. All of the moieties are derived from D-glucose. The streptidine moiety is synthesized via myo-inositol, which is then oxidized at C-1 and transaminated to give scyllo-inosamine. After phosphorylation, the compound is transamidinated by arginine. The same procedure is repeated at the C-3 position. The streptose moiety is made from D-glucose via a dTDP-glucose pathway. The exact biosynthetic route for the N-methyl-L-glucosamine moiety is unknown, though the biosynthetic gene cluster have been proposed.
